89093.5 (emmamglass/ProbioticsAndWomensHealth): Riboflavin metabolism
Organism: Ignavigranum ruoffiae
10 reactions and 14 genes.
The model file names no subsystems; reactions are grouped by the subsystem or pathway that their identifiers have in BiGG, VMH, KEGG or MetaCyc, so a group may be only a fragment of its pathway.
The model names genes by KEGG entries, such as erm:EYR00_04730. These are probably homologs, not this organism's own genes.

- 5-Amino-6--5-phosphoribitylaminouracil + H2O -> Phosphate + 4--1-D-Ribitylamino-5-aminouracil in the cytosol. 5-amino-6-(5-phosphoribitylamino)uracil phosphatase (EC 3.1.3.-, 3.1.3.104), encoded by erm:EYR00_04730 or hli:HLI_13240 or abae:CL176_10370 or bacq:DOE78_13135 or jeo:JMA_31950 or abae:CL176_06605 or pll:I858_008085.
- 3-4-dihydroxy-2-butanone4-phosphate + 4--1-D-Ribitylamino-5-aminouracil -> 2 H2O + Phosphate + H+ + 6-7-Dimethyl-8--1-D-ribityllumazine in the cytosol. 5-amino-6-(D-ribitylamino)uracil butanedionetransferase (EC 2.5.1.78), encoded by pxv:FXF36_05680.
- 2 6-7-Dimethyl-8--1-D-ribityllumazine + H+ -> Riboflavin + 4--1-D-Ribitylamino-5-aminouracil in the cytosol. 6,7-Dimethyl-8-(1-D-ribityl)lumazine:6,7-dimethyl-8-(1-D-ribityl) (EC 2.5.1.9), encoded by mvg:X874_12990.
- ATP + Riboflavin <-> ADP + FMN in the cytosol. ATP:riboflavin 5'-phosphotransferase (EC 2.7.1.26), encoded by sbr:SY1_23010 or abae:CL176_05390.
- ATP + FMN -> FAD + PPi in the cytosol. ATP:FMN adenylyltransferase (EC 2.7.7.2), encoded by sbr:SY1_23010 or abae:CL176_05390.
- H2O + FMN -> Phosphate + H+ + Riboflavin in the cytosol. Fmn Hydrolase (EC 3.1.3.-, 3.1.3.102, 3.1.3.2), encoded by erm:EYR00_04730 or tht:E2K93_11705 or abae:CL176_10370.
- D-Ribulose5-phosphate -> Formate + H+ + 3-4-dihydroxy-2-butanone4-phosphate in the cytosol. 3,4-Dihydroxy-2-butanone 4-phosphate synthase (EC 4.1.99.12), encoded by phx:KGNDJEFE_01000.
- 3 H2O + GTP -> 2,5-Diamino-6-(5'-phosphoribosylamino)-4-pyrimidineone + PPi + Formate + 3 H+ in the cytosol. GTP 7,8-8,9-dihydrolase (diphosphate-forming) (EC 3.5.4.25), encoded by phx:KGNDJEFE_01000.
- H2O + H+ + 2,5-Diamino-6-(5'-phosphoribosylamino)-4-pyrimidineone -> 5-Amino-6--5-phosphoribosylaminouracil + NH3 in the cytosol. 2,5-Diamino-6-hydroxy-4-(5-phosphoribosylamino)-pyrimidine 2-aminohydrolase (EC 3.5.4.26), encoded by aui:APT62_08040.
- NADP + 5-Amino-6--5-phosphoribitylaminouracil <-> NADPH + H+ + 5-Amino-6--5-phosphoribosylaminouracil in the cytosol. 5-Amino-6-(5-Phosphoribitylamino)Uracil:Nadp+ 1'-Oxidoreductase (EC 1.1.1.193), encoded by aui:APT62_08040.